Tyrosine metabolism in Escherichia coli 3003
Subsystem of AGORA2 Escherichia coli 3003, a genome-scale metabolic model of Escherichia coli 3003, version 2.01. It holds 9 reactions and 22 genes.

1. 3, 4-Dihydroxyphenylethyleneglycol:NAD+ Oxidoreductase, EC 1.1.1.1
   3,4-Dihydroxymandelaldehyde + H+ + NADH <-> 3,4-Dihydroxyphenylethyleneglycol + NAD+  (cytosol)
   Genes: EC3003_RS18335 or WP_001058802.1 or WP_000737363.1 or EC3003_RS05320 or EC3003_RS22380 or WP_000645206.1 or WP_001314371.1 or EC3003_RS06195 or EC3003_RS02035 or EC3003_RS19865

2. Arogenate dehydrogenase (NAD+), EC 1.3.1.43
   L-Arogenate + NAD+ <-> CO2 + NADH + L-tyrosine  (cytosol)
   Genes: 869692.4.1946_10_23.peg

3. 2-iminoacetate synthase
   S-Adenosyl-L-methionine + NADPH + L-tyrosine <-> 5-Deoxyadenosine + H+ + Iminoglycine + L-methionine + NADP+ + p-Cresol  (cytosol)
   Genes: 869692.4.498.peg

4. Tyrosine Transaminase, EC 2.6.1.1, 2.6.1.5, 2.6.1.57, 2.6.1.9
   2-Oxoglutarate + L-tyrosine <-> 3-(4-hydroxyphenyl)pyruvate + L-glutamate  (cytosol)
   Genes: 869692.4.2568_20.peg or 869692.4.2798_16_21.peg or 869692.4.2798_16_21.peg or 869692.4.3562_21.peg or 869692.4.365_16.peg or 869692.4.86_21.peg

5. 4-Hydroxyphenylpyruvate:Oxygen Oxidoreductase, EC 1.13.11.27
   3-(4-hydroxyphenyl)pyruvate + O2 -> CO2 + homogentisate  (cytosol)
   Genes: EC3003_RS22105 or EC3003_RS22105

6. 4-Hydroxyphenylpyruvate:oxygen oxidoreductase (decarboxylating)
   2 3-(4-hydroxyphenyl)pyruvate + O2 -> 2 4-hydroxyphenylacetate + 2 CO2  (cytosol)
   Genes: WP_000815366.1

7. 3-Maleylpyruvate cis-trans-isomerase
   Maleylpyruvate <-> 3-Fumarylpyruvate  (cytosol)
   Genes: WP_000969371.1 or WP_000861334.1

8. prephenate dehydrogenase, EC 1.3.1.12
   NAD+ + Prephenate -> 3-(4-hydroxyphenyl)pyruvate + CO2 + NADH  (cytosol)
   Genes: 869692.4.1946_10_23.peg

9. PrephenateNADP+ oxidoreductase(decarboxylating), EC 1.3.1.13
   NADP+ + Prephenate -> 3-(4-hydroxyphenyl)pyruvate + CO2 + NADPH  (cytosol)
   Genes: EC3003_RS13635